Pathway: Streptomycin biosynthesis - Listeria monocytogenes SLCC2372 (serotype 1/2c)
KEGG pathway lmx00521
Organism: Listeria monocytogenes SLCC2372 (serotype 1/2c) (Prokaryotes > Bacteria > Bacilli > Listeria)
Projected from a reference pathway through KEGG orthologs, so not all of it need apply to this organism.
Class: Metabolism > Biosynthesis of other secondary metabolites

[dTDP-L-Rha biosynthesis, Glc-1P => dTDP-L-Rha (module M00793, complete in this genome)]
Step 1: D-Glucose 1-phosphate => dTDP-glucose. dTTP + D-Glucose 1-phosphate <=> Diphosphate + dTDP-glucose (R02328, EC 2.7.7.24). Catalysed by glucose-1-phosphate thymidylyltransferase: rfbA (LMOSLCC2372_1095).
Step 2: dTDP-glucose => dTDP-4-oxo-6-deoxy-D-glucose. dTDP-glucose <=> dTDP-4-oxo-6-deoxy-D-glucose + H2O (R06513, EC 4.2.1.46). Catalysed by dTDP-glucose 4,6-dehydratase: rfbB (LMOSLCC2372_1097).
Step 3: dTDP-4-oxo-6-deoxy-D-glucose <=> dTDP-4-dehydro-beta-L-rhamnose (R06514, EC 5.1.3.13). Catalysed by dTDP-4-dehydrorhamnose 3,5-epimerase: rfbC (LMOSLCC2372_1096).
Step 4: dTDP-4-dehydro-beta-L-rhamnose => dTDP-L-rhamnose. dTDP-L-rhamnose + NADP+ <=> dTDP-4-dehydro-beta-L-rhamnose + NADPH + H+ (R02777, EC 1.1.1.133). Catalysed by dTDP-4-dehydrorhamnose reductase: rfbD (LMOSLCC2372_1098).

[Further reactions]
- D-Glucose 1-phosphate <=> D-Glucose 6-phosphate (R08639, EC 5.4.2.2). Catalysed by phosphoglucomutase: LMOSLCC2372_2537.
- 1D-myo-Inositol 3-phosphate => myo-Inositol. 1D-myo-Inositol 3-phosphate + H2O <=> myo-Inositol + Orthophosphate (R01187, EC 3.1.3.25). Catalysed by myo-inositol-1(or 4)-monophosphatase: LMOSLCC2372_1080.
- D-Glucose => D-Glucose 6-phosphate. ATP + D-Glucose <=> ADP + D-Glucose 6-phosphate (R00299, EC 2.7.1.2). Catalysed by glucokinase: glcK (LMOSLCC2372_1400).

[Modules complete in this genome]
- dTDP-L-Rha biosynthesis, Glc-1P => dTDP-L-Rha (M00793)
